Path2Models BMID000000142068: Butanoate metabolism
Organism: Chlamydia trachomatis L2b/Ams1
5 reactions and 7 genes.
The model assigns no subsystems; reactions are grouped by the KEGG pathway of their KEGG reaction, so a group may be only a fragment of its pathway. Arrows are two-way because the pipeline did not curate directions.

- succinate(2-) + Ubiquinone <-> Ubiquinol + fumarate(2-) in the intracellular. Succinate:ubiquinone oxidoreductase (EC 1.3.5.1), encoded by L2BAMS1_00618 or L2BAMS1_00619 or L2BAMS1_00620.
- H(+) + butanoyl-CoA + NADPH <-> butanal + CoA + NADP(+) in the intracellular. butanal:NADP+ oxidoreductase (CoA-acylating) (EC 1.2.1.10, 1.2.1.57), no gene assigned.
- H(+) + butanal + NADPH <-> butan-1-ol + NADP(+) in the intracellular. R03545 (EC 1.1.1.-), no gene assigned.
- CoA + pyruvate <-> acetyl-CoA(4-) + formate in the intracellular. Acetyl-CoA:formate C-acetyltransferase (EC 1.97.1.4, 2.3.1.54), encoded by L2BAMS1_00250 or L2BAMS1_00251 or L2BAMS1_00252 or L2BAMS1_00584.
- H(+) + CO(2) + reduced ferredoxin + acetyl-CoA(4-) <-> CoA + oxidized ferredoxin + pyruvate in the intracellular. pyruvate:ferredoxin 2-oxidoreductase (CoA-acetylating) (EC 1.2.7.-, 1.2.7.1), encoded by L2BAMS1_00250 or L2BAMS1_00251 or L2BAMS1_00252 or L2BAMS1_00584.